A KEGG organism pathway
Organism: Bifidobacterium longum BXY01 (Prokaryotes > Bacteria > Actinomycetota > Bifidobacterium)
The steps and any description are KEGG's general ones. This genome's genes are matched to them by orthology.

[Reaction sequence 1]
1) L-Glutamine => Carbamoyl phosphate. 2 ATP + L-Glutamine + HCO3- + H2O <=> 2 ADP + Orthophosphate + L-Glutamate + Carbamoyl phosphate (R00575, EC 6.3.5.5). Catalysed by carbamoyl-phosphate synthase large subunit: carB (GS08_07285); carbamoyl-phosphate synthase small subunit: GS08_07290.
2) Carbamoyl phosphate => N-Carbamoyl-L-aspartate. Carbamoyl phosphate + L-Aspartate <=> Orthophosphate + N-Carbamoyl-L-aspartate (R01397, EC 2.1.3.2). Catalysed by aspartate carbamoyltransferase catalytic subunit: GS08_04935; aspartate carbamoyltransferase regulatory subunit: GS08_04940.
3) N-Carbamoyl-L-aspartate <=> (S)-Dihydroorotate. (S)-Dihydroorotate + H2O <=> N-Carbamoyl-L-aspartate (R01993, EC 3.5.2.3). Catalysed by dihydroorotase: GS08_04945.
4) (S)-Dihydroorotate <=> Orotate. (S)-Dihydroorotate + Quinone <=> Orotate + Hydroquinone (R01868, EC 1.3.5.2). Catalysed by dihydroorotate dehydrogenase: GS08_02360. Alternatively: (S)-Dihydroorotate + NAD+ <=> Orotate + H+ + NADH (R01869, EC 1.3.1.14). Catalysed by dihydroorotate dehydrogenase electron transfer subunit: GS08_04955; dihydroorotate dehydrogenase (NAD+) catalytic subunit: GS08_04960.
5) Orotate + 5-Phospho-alpha-D-ribose 1-diphosphate <=> Orotidine 5'-phosphate. Orotidine 5'-phosphate + Diphosphate <=> Orotate + 5-Phospho-alpha-D-ribose 1-diphosphate (R01870, EC 2.4.2.10). Catalysed by orotate phosphoribosyltransferase: GS08_04965.
6) Orotidine 5'-phosphate => UMP. Orotidine 5'-phosphate <=> UMP + CO2 (R00965, EC 4.1.1.23). Catalysed by orotidine-5'-phosphate decarboxylase: GS08_04950, GS08_07280.

[Reaction sequence 2 (genes listed for only part of it)]
1) UDP => dUDP. dUDP + Thioredoxin disulfide + H2O <=> Thioredoxin + UDP (R02018, EC 1.17.4.1). Catalysed by ribonucleoside-diphosphate reductase alpha chain: GS08_10460; ribonucleoside-diphosphate reductase beta chain: GS08_10450.
2) dUDP <=> dUTP. Reaction R02331. No gene is listed for this step.
3) dUTP => dUMP. dUTP + H2O <=> dUMP + Diphosphate (R02100, EC 3.6.1.23). Catalysed by dUTP diphosphatase: GS08_06050.
4) dUMP => dTMP. dUMP + 5,10-Methylenetetrahydrofolate <=> Dihydrofolate + dTMP (R02101, EC 2.1.1.45). Catalysed by thymidylate synthase: GS08_08615.
5) dTMP => dTDP. ATP + dTMP <=> ADP + dTDP (R02094, EC 2.7.4.9). Catalysed by dTMP kinase: GS08_00825.
6) dTDP <=> dTTP. Reaction R02093. No gene is listed for this step.

[Reaction sequence 3 (genes listed for only part of it)]
1) UMP <=> UDP. ATP + UMP <=> ADP + UDP (R00158, EC 2.7.4.22). Catalysed by uridylate kinase: GS08_05730.
2) UDP <=> UTP. Reaction R00156. No gene is listed for this step.
3) UTP => CTP. ATP + UTP + Ammonia <=> ADP + Orthophosphate + CTP (R00571, EC 6.3.4.2). Catalysed by CTP synthase: GS08_04545. Alternatively: ATP + UTP + L-Glutamine + H2O <=> ADP + Orthophosphate + CTP + L-Glutamate (R00573, EC 6.3.4.2). Catalysed by CTP synthase: GS08_04545.
4) CTP <=> CDP. Reaction R00570. No gene is listed for this step.

[Further reactions]
- Uracil => UMP. UMP + Diphosphate <=> Uracil + 5-Phospho-alpha-D-ribose 1-diphosphate (R00966, EC 2.4.2.9). Catalysed by uracil phosphoribosyltransferase: GS08_09650.
- UMP => Uridine. UMP + H2O <=> Uridine + Orthophosphate (R00963, EC 3.1.3.5). Catalysed by 5'-nucleotidase: GS08_07505.
- dUMP => dUDP. ATP + dUMP <=> ADP + dUDP (R02098, EC 2.7.4.9). Catalysed by dTMP kinase: GS08_00825.
- dUMP => Deoxyuridine. dUMP + H2O <=> Deoxyuridine + Orthophosphate (R02102, EC 3.1.3.5). Catalysed by 5'-nucleotidase: GS08_07505.
- dTMP => Thymidine. dTMP + H2O <=> Thymidine + Orthophosphate (R01569, EC 3.1.3.5). Catalysed by 5'-nucleotidase: GS08_07505.
- dTTP => dTMP. dTTP + H2O <=> dTMP + Diphosphate (R11323, EC 3.6.1.-). Catalysed by nucleoside triphosphate pyrophosphatase: GS08_09560.
- UTP => UMP. UTP + H2O <=> UMP + Diphosphate (R00662, EC 3.6.1.-). Catalysed by nucleoside triphosphate pyrophosphatase: GS08_09560.
- UTP => dUTP. UTP + Formate <=> dUTP + CO2 + H2O (R11635, EC 1.1.98.6). Catalysed by ribonucleoside-triphosphate reductase (formate): GS08_08030.
- CTP => CMP. CTP + H2O <=> CMP + Diphosphate (R00515, EC 3.6.1.-). Catalysed by nucleoside triphosphate pyrophosphatase: GS08_09560.
- Cytosine => Uracil. Cytosine + H2O <=> Uracil + Ammonia (R00974, EC 3.5.4.1). Catalysed by cytosine/creatinine deaminase: GS08_07585.
- CMP => Cytidine. CMP + H2O <=> Cytidine + Orthophosphate (R00511, EC 3.1.3.5). Catalysed by 5'-nucleotidase: GS08_07505.
- CDP => dCDP. dCDP + Thioredoxin disulfide + H2O <=> Thioredoxin + CDP (R02024, EC 1.17.4.1). Catalysed by ribonucleoside-diphosphate reductase alpha chain: GS08_10460; ribonucleoside-diphosphate reductase beta chain: GS08_10450.
- dCMP => Deoxycytidine. dCMP + H2O <=> Deoxycytidine + Orthophosphate (R01664, EC 3.1.3.5). Catalysed by 5'-nucleotidase: GS08_07505.
- Deoxycytidine => Deoxyuridine. Deoxycytidine + H2O <=> Deoxyuridine + Ammonia (R02485, EC 3.5.4.5). Catalysed by cytidine deaminase: GS08_04465.
- dCTP => dUTP. dCTP + H2O <=> dUTP + Ammonia (R02325, EC 3.5.4.13). Catalysed by dCTP deaminase: GS08_10400.
- Cytidine => Uridine. Cytidine + H2O <=> Uridine + Ammonia (R01878, EC 3.5.4.5). Catalysed by cytidine deaminase: GS08_04465.
- CTP => dCTP. CTP + Formate <=> dCTP + CO2 + H2O (R11636, EC 1.1.98.6). Catalysed by ribonucleoside-triphosphate reductase (formate): GS08_08030.
- 5-Methylcytosine => Thymine. 5-Methylcytosine + H2O <=> Thymine + Ammonia (R01411, EC 3.5.4.1). Catalysed by cytosine/creatinine deaminase: GS08_07585.

[Compounds on the reference map, across all species]
UDP; DNA; RNA; CMP; CTP; L-Glutamine; UTP; Urea; beta-Alanine; UMP; Uracil; CDP; 5-Phospho-alpha-D-ribose 1-diphosphate; Carbamoyl phosphate; Thymine; Thymidine; 3-Oxopropanoate; dCMP; Orotate; Uridine; (S)-Dihydroorotate; dTDP; dTMP; dUMP; Cytosine; Malonate; 5,6-Dihydrouracil; N-Carbamoyl-L-aspartate; dCTP; dTTP; dUTP; Cytidine; Deoxyuridine; 2-Deoxy-D-ribose 1-phosphate; dCDP; Barbiturate; Deoxycytidine; 3',5'-Cyclic CMP; 3-Hydroxypropanoate; Orotidine 5'-phosphate; Pseudouridine 5'-phosphate; (R)-3-Amino-2-methylpropanoate; dUDP; 3'-UMP; Carbamate; Pseudouridine; Methylmalonate; 2',3'-Cyclic CMP; 2',3'-Cyclic UMP; 5-Methylcytosine; 3-Ureidopropionate; 5-Hydroxymethyldeoxycytidylate; 5-Methylbarbiturate; 3'-CMP; P1,P4-Bis(5'-uridyl) tetraphosphate; 2'-Deoxy-5-hydroxymethylcytidine-5'-diphosphate; 2'-Deoxy-5-hydroxymethylcytidine-5'-triphosphate; 3-Oxo-3-ureidopropanoate; (Z)-3-Ureidoacrylate peracid; (Z)-3-Peroxyaminoacrylate; Aminoacrylate; Ureidoacrylate; 3-Oxo-3-ureidoisobutyrate; (R)-5,6-Dihydrothymine; (R)-3-Ureidoisobutyrate; 3',5'-Cyclic UMP

This pathway is Pyrimidine metabolism - Bifidobacterium longum BXY01.
KEGG pathway blx00240
Class: Metabolism > Nucleotide metabolism

[Modules complete in this genome]
- De novo pyrimidine biosynthesis, glutamine (+ PRPP) => UMP (M00051)

[Related pathways]
- Pentose phosphate pathway; Arginine biosynthesis; Alanine, aspartate and glutamate metabolism; Valine, leucine and isoleucine degradation
